pyrimidine deoxyribonucleotides de novo biosynthesis III in an organism or community that the file does not name
Subsystem of Model Exported from COBRA Toolbox (duartetorreserick/Genome-scale_metabolic_reconstruction), a genome-scale metabolic model of an organism or community that the file does not name. It holds 6 reactions and 22 genes.
The model file names no subsystems; reactions are grouped by the subsystem or pathway that their identifiers have in BiGG, VMH, KEGG or MetaCyc, so a group may be only a fragment of its pathway.

1. ATP:nucleoside-diphosphate phosphatransferase (DUDPKIN-RXN), EC 2.7.4.6
   ATP + dUDP => ADP + dUTP  (cytosol)
   Genes: G_PHVUL.002G297900 [PHVUL.002G297900] or G_PHVUL.003G208500 [PHVUL.003G208500] or G_PHVUL.010G128100 [PHVUL.010G128100] or G_PHVUL.010G045400 [PHVUL.010G045400]
   Rhea 28583; KEGG R02331

2. dUTP nucleotidohydrolase (DUTP-PYROP-RXN), EC 3.6.1.23, 3.6.1.9
   H2O + dUTP => H+ + diphosphate + dUMP  (cytosol)
   Genes: G_PHVUL.008G243100 [PHVUL.008G243100] or G_PHVUL.002G303900 [PHVUL.002G303900] or G_PHVUL.007G236950 [PHVUL.007G236950] or G_PHVUL.004G176900 [PHVUL.004G176900] or G_PHVUL.011G014800 [PHVUL.011G014800] or G_PHVUL.003G210800 [PHVUL.003G210800]
   Rhea 10249; KEGG R02100

3. CTP diphosphohydrolase (RXN-12195), EC 3.6.1.15
   H2O + CTP => H+ + phosphate + CDP  (cytosol)
   Genes: G_PHVUL.002G120700 [PHVUL.002G120700] or G_PHVUL.002G116601 [PHVUL.002G116601] or G_PHVUL.002G084900 [PHVUL.002G084900] or G_PHVUL.006G017211 [PHVUL.006G017211] or G_PHVUL.001G096900 [PHVUL.001G096900] or G_PHVUL.001G100100 [PHVUL.001G100100] or G_PHVUL.001G099900 [PHVUL.001G099900] or G_PHVUL.004G077550 [PHVUL.004G077550] or G_PHVUL.005G092700 [PHVUL.005G092700] or G_PHVUL.003G279000 [PHVUL.003G279000] or G_PHVUL.003G202500 [PHVUL.003G202500]
   KEGG R00569

4. ATP:dTMP phosphotransferase (DTMPKI-RXN), EC 2.7.4.12, 2.7.4.13, 2.7.4.9
   ATP + dTMP => ADP + dTDP  (cytosol)
   Genes: G_PHVUL.005G072200 [PHVUL.005G072200]
   Rhea 13518; KEGG R02094

5. ATP:nucleoside-diphosphate phosphatransferase (DTDPKIN-RXN), EC 2.7.4.6
   ATP + dTDP => ADP + dTTP  (cytosol)
   Rhea 27683; KEGG R02093

6. ATP:nucleoside-diphosphate phosphatransferase (DCDPKIN-RXN), EC 2.7.4.6
   ATP + dCDP => ADP + dCTP  (cytosol)
   Genes: G_PHVUL.002G297900 [PHVUL.002G297900] or G_PHVUL.003G208500 [PHVUL.003G208500] or G_PHVUL.010G128100 [PHVUL.010G128100] or G_PHVUL.010G045400 [PHVUL.010G045400]
   Rhea 27679; KEGG R02326